KBase model GCF_000018025.1: genome-scale metabolic model of Shewanella sediminis HAW-EB3

The model has 1225 reactions, 1093 metabolites and 894 genes. Metabolites by compartment: cytosol 1016, extracellular space 77.
The model file names no subsystems; reactions are grouped by the subsystem or pathway that their identifiers have in BiGG, VMH, KEGG or MetaCyc, so a group may be only a fragment of its pathway.

Subsystems (reactions, genes):
- Reactions with no subsystem: 208, 189
- Glycerophospholipid metabolism: 105, 25
- Exchange and demand reactions: 79, 0
- Purine metabolism: 62, 55
- Pyrimidine metabolism: 60, 50
- Transport: 40, 51
- Porphyrin and chlorophyll metabolism: 35, 35
- Arginine and proline metabolism: 31, 27
- Transport, Inner Membrane: 28, 33
- Valine, leucine and isoleucine degradation: 24, 22
- Glycine, serine and threonine metabolism: 24, 29
- Glycolysis / Gluconeogenesis: 20, 36
- Fatty acid biosynthesis: 20, 19
- Phenylalanine, tyrosine and tryptophan biosynthesis: 19, 18
- Cysteine and methionine metabolism: 18, 17
- Fatty acid elongation: 18, 10
- Ubiquinone and other terpenoid-quinone biosynthesis: 18, 18
- Lipopolysaccharide biosynthesis: 18, 12
- Oxidative Phosphorylation: 17, 47
- Alanine, aspartate and glutamate metabolism: 16, 24
- Pentose phosphate pathway: 16, 15
- Folate biosynthesis: 15, 15
- Histidine metabolism: 15, 16
- Citrate cycle (TCA cycle): 12, 11
- Pantothenate and CoA biosynthesis: 12, 10
- Terpenoid backbone biosynthesis: 12, 8
- Amino sugar and nucleotide sugar metabolism: 12, 13
- Pyruvate metabolism: 12, 18
- Glyoxylate and dicarboxylate metabolism: 11, 16
- Nicotinate and nicotinamide metabolism: 11, 19
- Propanoate metabolism: 11, 13
- Valine, leucine and isoleucine biosynthesis: 10, 8
- Lipopolysaccharide Biosynthesis / Recycling: 10, 0
- Vitamin B6 metabolism: 9, 9
- Riboflavin metabolism: 9, 8
- Lysine biosynthesis: 9, 6
- Inorganic Ion Transport and Metabolism: 8, 16
- Phenylalanine metabolism: 8, 10
- One carbon pool by folate: 8, 6
- Peptidoglycan biosynthesis: 7, 4
- Fatty Acid Degradation: 7, 13
- Glutathione metabolism: 6, 15
- Cofactor and Prosthetic Group Biosynthesis: 6, 8
- Streptomycin biosynthesis: 5, 10
- beta-Alanine metabolism: 5, 11
- Thiamine metabolism: 5, 3
- Nitrogen metabolism: 4, 7
- Sulfur metabolism: 4, 5
- Transport, extracellular: 3, 2
- Transport, Vacuolar: 3, 3
- Carbon fixation in photosynthetic organisms: 3, 3
- Lysine degradation: 3, 3
- Galactose metabolism: 3, 5
- D-Glutamine and D-glutamate metabolism: 3, 3
- Biotin metabolism: 3, 3
- Glycerolipid metabolism: 3, 11
- Cysteine Metabolism: 2, 6
- glycerol-3-phosphate to cytochrome bo oxidase electron transfer: 2, 1
- Alternate Carbon Metabolism: 2, 2
- Taurine and hypotaurine metabolism: 2, 4
- Inositol phosphate metabolism: 2, 1
- Methane metabolism: 2, 2
- Pentose and glucuronate interconversions: 2, 2
- superpathway of chorismate metabolism: 2, 1
- Citric Acid Cycle: 2, 10
- Tryptophan metabolism: 2, 2
- Lipid A-core biosynthesis (E. coli K-12): 2, 1
- Butanoate metabolism: 2, 9
- adenosylcobalamin biosynthesis II (aerobic): 2, 3
- D-Alanine metabolism: 2, 1
- aerobic respiration I (cytochrome c): 2, 12
- Synthesis and degradation of ketone bodies: 2, 3
- L-carnitine degradation I: 2, 2
- long-chain fatty acid activation: 2, 7
- Biosynthesis of siderophore group nonribosomal peptides: 1, 1
- S-adenosyl-L-methionine cycle I: 1, 1
- superpathway of (Kdo)2-lipid A biosynthesis: 1, 1
- (aminomethyl)phosphonate degradation: 1, 2
- Purine and Pyrimidine Biosynthesis: 1, 1
- poly(ribitol phosphate) wall teichoic acid biosynthesis I (B. subtilis): 1, 1
- Cyanoamino acid metabolism: 1, 2
- Teichoic acid biosynthesis: 1, 1
- superpathway of phospholipid biosynthesis I (bacteria): 1, 3
- Peptidoglycan Metabolism: 1, 1
- Tyrosine metabolism: 1, 1
- superoxide radicals degradation: 1, 1
- Polyketide sugar unit biosynthesis: 1, 1
- Oxidoreduction of electron transfer metabolites: 1, 5
- rubber biosynthesis: 1, 1
- Alanine and Aspartate Metabolism: 1, 1
- Lipids: 1, 2
- Fructose and mannose metabolism: 1, 1
- heterolactic fermentation: 1, 1
- ATP biosynthesis: 1, 5
- superpathway of methylglyoxal degradation: 1, 1
- acetoin degradation: 1, 1
- ophiobolin F biosynthesis: 1, 1
- enterobacterial common antigen biosynthesis: 1, 1
- Quinone Biosynthesis: 1, 1
- Selenocompound metabolism: 1, 1
- pyruvate fermentation to hexanol (engineered): 1, 2
- Methionine and cysteine metabolism: 1, 1
- L-valine degradation I: 1, 1
- Valine, leucine, and isoleucine metabolism: 1, 3
- Central Metabolism: 1, 2
- Carbon fixation pathways in prokaryotes: 1, 10
- superpathway of cytosolic glycolysis (plants), pyruvate dehydrogenase and TCA cycle: 1, 2
- Channel-type facilitator: 1, 4
- Nucleotide Metabolism: 1, 2
- Aminobenzoate degradation: 1, 4
- superpathway of histidine, purine, and pyrimidine biosynthesis: 1, 1
- Transport, Outer Membrane Porin: 1, 3
- Respiration: 1, 1
- pyruvate fermentation to ethanol II: 1, 1
- superpathway of purine nucleotides de novo biosynthesis II: 1, 1
- Benzoate degradation: 1, 1
- pentose phosphate pathway (oxidative branch) I: 1, 1
- Fatty acid activation: 1, 7
- Fatty acid synthesis: 1, 0
- L-lysine biosynthesis I: 1, 0

Biomass reaction GramNegativeBiomass auto biomass: 35.5403 H2O + 40.1102 ATP + 0.00309647 NAD + 0.00309647 NADP + 0.00309647 CoA + 0.00309647 FAD + 0.00309647 Pyridoxal phosphate + 0.00309647 S-Adenosyl-L-methionine + 0.219088 L-Glutamate + 0.00309647 Heme + 0.00309647 Mn2+ + 0.50987 Glycine + 0.00309647 Zn2+ + 0.427934 L-Alanine + 0.135407 GTP + 0.285438 L-Lysine + 0.200831 L-Aspartate + 0.00309647 GSH + 0.00309647 Sulfate + 0.246697 L-Arginine + 0.0841036 CTP + 0.219088 L-Glutamine + 0.179456 L-Serine + 0.00309647 TPP + 0.00309647 Cu2+ + 0.127801 L-Methionine + 0.0908319 UTP + 0.00309647 Ca2+ + 0.0472019 L-Tryptophan + 0.154519 L-Phenylalanine + 0.120677 L-Tyrosine + 0.0761465 L-Cysteine + 0.00309647 Tetrahydrofolate + 0.00309647 Cl- + 0.375389 L-Leucine + 0.017271 dATP + 0.00309647 Putrescine + 0.0792636 L-Histidine + 0.184355 L-Proline + 0.200831 L-Asparagine + 0.00309647 Co2+ + 0.352233 L-Valine + 0.211073 L-Threonine + 0.00309647 Calomide + 0.00309647 10-Formyltetrahydrofolate + 0.00309647 K+ + 0.00309647 Riboflavin + 0.0147717 dGTP + 0.00309647 Mg + 0.00309647 Spermidine + 0.241799 L-Isoleucine + 0.00309647 5-Methyltetrahydrofolate + 0.0147717 dCTP + 0.017271 TTP + 0.00309647 Siroheme + 0.0250106 Bactoprenyl diphosphate + 0.00309647 Fe2+ + 0.00309647 fe3 + 0.00309647 ACP + 0.00309647 2-Demethylmenaquinone 8 + 0.0250106 core oligosaccharide lipid A + 0.00309647 Menaquinone 8 + 0.010648 phosphatidylethanolamine dioctadecanoyl + 0.010648 Phosphatidylglycerol dioctadecanoyl + 0.00309647 Ubiquinone-8 + 0.0250106 Peptidoglycan polymer (n subunits) + 0.010648 Diisoheptadecanoylphosphatidylethanolamine + 0.010648 Dianteisoheptadecanoylphosphatidylethanolamine + 0.010648 Diisoheptadecanoylphosphatidylglycerol + 0.010648 Dianteisoheptadecanoylphosphatidylglycerol + 0.010648 Stearoylcardiolipin (B. subtilis) + 0.010648 Isoheptadecanoylcardiolipin (B. subtilis) + 0.010648 Anteisoheptadecanoylcardiolipin (B. subtilis) + Protein biosynthesis + DNA replication + RNA transcription => 40 ADP + 39.9969 Phosphate + 0.484603 PPi + 40 H+ + 0.00309647 Dimethylbenzimidazole + 0.00309647 Cobinamide + Biomass + 0.00309647 apo-ACP + 0.0250106 Peptidoglycan polymer (n-1 subunits)